Aminoacyl-tRNA biosynthesis - Rhodococcus sp. DK17
KEGG pathway rhdk00970
Organism: Rhodococcus sp. DK17 (Prokaryotes > Bacteria > Actinomycetota > Rhodococcus)
Projected from a reference pathway through KEGG orthologs, so not all of it need apply to this organism.
Only part of this genome's gene assignments is listed here.
Class: Genetic Information Processing > Translation

Reactions
* L-Tyrosine => L-Tyrosyl-tRNA(Tyr). ATP + L-Tyrosine + tRNA(Tyr) <=> AMP + Diphosphate + L-Tyrosyl-tRNA(Tyr) (R02918, EC 6.1.1.1). Catalysed by tyrosyl-tRNA synthetase: tyrS (PST05_04870).
* L-Arginine => L-Arginyl-tRNA(Arg). ATP + L-Arginine + tRNA(Arg) <=> AMP + Diphosphate + L-Arginyl-tRNA(Arg) (R03646, EC 6.1.1.19). Catalysed by arginyl-tRNA synthetase: argS (PST05_07620).
* L-Asparaginyl-tRNA(Asn) => L-Aspartyl-tRNA(Asn). L-Asparaginyl-tRNA(Asn) + L-Glutamate + Orthophosphate + ADP <=> L-Aspartyl-tRNA(Asn) + L-Glutamine + ATP + H2O (R04212, EC 6.3.5.6). Catalysed by aspartyl-tRNA(Asn)/glutamyl-tRNA(Gln) amidotransferase subunit B: gatB (PST05_33065); aspartyl-tRNA(Asn)/glutamyl-tRNA(Gln) amidotransferase subunit C: gatC (PST05_33030).
* L-Cysteine => L-Cysteinyl-tRNA(Cys). ATP + L-Cysteine + tRNA(Cys) <=> AMP + Diphosphate + L-Cysteinyl-tRNA(Cys) (R03650, EC 6.1.1.16). Catalysed by cysteinyl-tRNA synthetase: cysS (PST05_22760).
* Glutaminyl-tRNA => L-Glutamyl-tRNA(Gln). Glutaminyl-tRNA + L-Glutamate + Orthophosphate + ADP <=> L-Glutamyl-tRNA(Gln) + L-Glutamine + ATP + H2O (R03905, EC 6.3.5.7). Catalysed by aspartyl-tRNA(Asn)/glutamyl-tRNA(Gln) amidotransferase subunit B: gatB; aspartyl-tRNA(Asn)/glutamyl-tRNA(Gln) amidotransferase subunit C: gatC.
* L-Histidine => L-Histidyl-tRNA(His). ATP + L-Histidine + tRNA(His) <=> AMP + Diphosphate + L-Histidyl-tRNA(His) (R03655, EC 6.1.1.21). Catalysed by histidyl-tRNA synthetase: hisS (PST05_35110).
* L-Isoleucine => L-Isoleucyl-tRNA(Ile). ATP + L-Isoleucine + tRNA(Ile) <=> AMP + Diphosphate + L-Isoleucyl-tRNA(Ile) (R03656, EC 6.1.1.5). Catalysed by isoleucyl-tRNA synthetase: ileS (PST05_05555).
* L-Leucine => L-Leucyl-tRNA. ATP + L-Leucine + tRNA(Leu) <=> AMP + Diphosphate + L-Leucyl-tRNA (R03657, EC 6.1.1.4). Catalysed by leucyl-tRNA synthetase: leuS (PST05_18470).
* L-Lysine => L-Lysyl-tRNA. ATP + L-Lysine + tRNA(Lys) <=> AMP + Diphosphate + L-Lysyl-tRNA (R03658, EC 6.1.1.6). Catalysed by lysyl-tRNA synthetase, class II: lysX (PST05_19005), lysS (PST05_22540).
* L-Phenylalanine => L-Phenylalanyl-tRNA(Phe). ATP + L-Phenylalanine + tRNA(Phe) <=> AMP + Diphosphate + L-Phenylalanyl-tRNA(Phe) (R03660, EC 6.1.1.20). Catalysed by phenylalanyl-tRNA synthetase alpha chain: pheS (PST05_04955); phenylalanyl-tRNA synthetase beta chain: pheT (PST05_04950).
* L-Serine => L-Seryl-tRNA(Ser). ATP + L-Serine + tRNA(Ser) <=> AMP + Diphosphate + L-Seryl-tRNA(Ser) (R03662, EC 6.1.1.11). Catalysed by seryl-tRNA synthetase: serS (PST05_20645).
* L-Threonine => L-Threonyl-tRNA(Thr). ATP + L-Threonine + tRNA(Thr) <=> AMP + Diphosphate + L-Threonyl-tRNA(Thr) (R03663, EC 6.1.1.3). Catalysed by threonyl-tRNA synthetase: thrS (PST05_34980).
* L-Tryptophan => L-Tryptophanyl-tRNA(Trp). ATP + L-Tryptophan + tRNA(Trp) <=> AMP + Diphosphate + L-Tryptophanyl-tRNA(Trp) (R03664, EC 6.1.1.2). Catalysed by tryptophanyl-tRNA synthetase: trpS (PST05_31840).
* L-Aspartate => L-Aspartyl-tRNA(Asp). tRNA(Asp) + L-Aspartate + ATP <=> L-Aspartyl-tRNA(Asp) + Diphosphate + AMP (R05577, EC 6.1.1.12). Catalysed by aspartyl-tRNA synthetase: aspS (PST05_36095).
* L-Glutamate => L-Glutamyl-tRNA(Glu). tRNA(Glu) + L-Glutamate + ATP <=> L-Glutamyl-tRNA(Glu) + Diphosphate + AMP (R05578, EC 6.1.1.17). Catalysed by glutamyl-tRNA synthetase: gluQRS (PST05_21325), gltX (PST05_33130).
* L-Serine => L-Seryl-tRNA(Sec). ATP + L-Serine + tRNA(Sec) <=> AMP + Diphosphate + L-Seryl-tRNA(Sec) (R08218, EC 6.1.1.11). Catalysed by seryl-tRNA synthetase: serS.
